One subsystem of Mycobacterium_tuberculosis_H37Rv_SEED_model (yw595/SEED), a genome-scale metabolic model of Mycobacterium tuberculosis H37Rv: 4 reactions and 3 genes.
The model file names no subsystems; reactions are grouped by the subsystem or pathway that their identifiers have in BiGG, VMH, KEGG or MetaCyc, so a group may be only a fragment of its pathway.

1. Succinate-semialdehyde:NAD+ oxidoreductase, EC 1.2.1.24
   H2O + NAD + 4-Oxobutanoate ⇌ NADH + Succinate + 2 H+  (cytosol)
   Genes: peg.234

2. Succinate-semialdehyde:NADP+ oxidoreductase, EC 1.2.1.16, 1.2.1.79
   H2O + NADP + 4-Oxobutanoate ⇌ NADPH + Succinate + 2 H+  (cytosol)
   Genes: peg.234

3. 4-Aminobutanoate:2-oxoglutarate aminotransferase, EC 2.6.1.19
   2-Oxoglutarate + GABA ⇌ L-Glutamate + 4-Oxobutanoate  (cytosol)
   Genes: peg.2591

4. L-Glutamate 1-carboxy-lyase, EC 4.1.1.19
   L-Glutamate + H+ → CO2 + GABA  (cytosol)
   Genes: peg.3435

Genes: peg.234, peg.2591, peg.3435

Subsystem: Gamma-aminobutyrate (GABA) shunt